Carnitine shuttle (endoplasmic reticular) in Homo sapiens
Subsystem of EC_HMR (SysBioChalmers/EnzymeConstrained_humanModels), a genome-scale metabolic model of Homo sapiens. It holds 119 reactions and 3 genes.
The model file names no subsystems; reactions are grouped by the subsystem or pathway that their identifiers have in BiGG, VMH, KEGG or MetaCyc, so a group may be only a fragment of its pathway.

1. HMR_2778
   L-carnitine [cytosol] + O-acetylcarnitine [endoplasmic reticulum] → L-carnitine [endoplasmic reticulum] + O-acetylcarnitine [cytosol]
   Genes: SLC22A5

2. HMR_2825
   L-carnitine [endoplasmic reticulum] + L-oleoylcarnitine [cytosol] → L-carnitine [cytosol] + L-oleoylcarnitine [endoplasmic reticulum]
   Genes: SLC22A5

3. HMR_2783
   L-carnitine [cytosol] + malonyl-carnitin [endoplasmic reticulum] → L-carnitine [endoplasmic reticulum] + malonyl-carnitin [cytosol]
   Genes: (SLC25A20) or (SLC25A29)

4. HMR_2829
   (9E)-octadecenoylcarnitine [cytosol] + L-carnitine [endoplasmic reticulum] → (9E)-octadecenoylcarnitine [endoplasmic reticulum] + L-carnitine [cytosol]
   Genes: SLC22A5

5. HMR_2787
   dodecanoylcarnitine [endoplasmic reticulum] + L-carnitine [cytosol] → dodecanoylcarnitine [cytosol] + L-carnitine [endoplasmic reticulum]
   Genes: SLC22A5

6. (reversible)
   dodecanoylcarnitine [cytosol] + L-carnitine [endoplasmic reticulum] → dodecanoylcarnitine [endoplasmic reticulum] + L-carnitine [cytosol]
   Genes: SLC22A5

7. HMR_2789
   L-carnitine [cytosol] + tridecanoylcarnitine [endoplasmic reticulum] → L-carnitine [endoplasmic reticulum] + tridecanoylcarnitine [cytosol]
   Genes: SLC22A5

8. HMR_2833
   (6Z,9Z)-octadecadienoylcarnitine [cytosol] + L-carnitine [endoplasmic reticulum] → (6Z,9Z)-octadecadienoylcarnitine [endoplasmic reticulum] + L-carnitine [cytosol]
   Genes: SLC22A5

9. HMR_2791
   L-carnitine [cytosol] + tetradecanoylcarnitine [endoplasmic reticulum] → L-carnitine [endoplasmic reticulum] + tetradecanoylcarnitine [cytosol]
   Genes: SLC22A5

10. HMR_2845
   (8Z,11Z)-eicosadienoylcarnitine [cytosol] + L-carnitine [endoplasmic reticulum] → (8Z,11Z)-eicosadienoylcarnitine [endoplasmic reticulum] + L-carnitine [cytosol]
   Genes: SLC22A5

11. (reversible)
   (8Z,11Z)-eicosadienoylcarnitine [endoplasmic reticulum] + L-carnitine [cytosol] → (8Z,11Z)-eicosadienoylcarnitine [cytosol] + L-carnitine [endoplasmic reticulum]
   Genes: SLC22A5

12. HMR_2847
   (5Z,8Z,11Z)-eicosatrienoylcarnitine [cytosol] + L-carnitine [endoplasmic reticulum] → (5Z,8Z,11Z)-eicosatrienoylcarnitine [endoplasmic reticulum] + L-carnitine [cytosol]
   Genes: SLC22A5

13. (reversible)
   (5Z,8Z,11Z)-eicosatrienoylcarnitine [endoplasmic reticulum] + L-carnitine [cytosol] → (5Z,8Z,11Z)-eicosatrienoylcarnitine [cytosol] + L-carnitine [endoplasmic reticulum]
   Genes: SLC22A5

14. HMR 2861
   (6Z,9Z,12Z,15Z)-octadecatetraenoylcarnitine [cytosol] + L-carnitine [endoplasmic reticulum] → (6Z,9Z,12Z,15Z)-octadecatetraenoylcarnitine [endoplasmic reticulum] + L-carnitine [cytosol]
   Genes: SLC22A5

15. (reversible)
   (6Z,9Z,12Z,15Z)-octadecatetraenoylcarnitine [endoplasmic reticulum] + L-carnitine [cytosol] → (6Z,9Z,12Z,15Z)-octadecatetraenoylcarnitine [cytosol] + L-carnitine [endoplasmic reticulum]
   Genes: SLC22A5

16. HMR_2863
   (8Z,11Z,14Z,17Z)-eicosatetraenoylcarnitine [cytosol] + L-carnitine [endoplasmic reticulum] → (8Z,11Z,14Z,17Z)-eicosatetraenoylcarnitine [endoplasmic reticulum] + L-carnitine [cytosol]
   Genes: SLC22A5

17. (reversible)
   (8Z,11Z,14Z,17Z)-eicosatetraenoylcarnitine [endoplasmic reticulum] + L-carnitine [cytosol] → (8Z,11Z,14Z,17Z)-eicosatetraenoylcarnitine [cytosol] + L-carnitine [endoplasmic reticulum]
   Genes: SLC22A5

18. HMR 2865
   (5Z,8Z,11Z,14Z,17Z)-eicosapentaenoylcarnitine [cytosol] + L-carnitine [endoplasmic reticulum] → (5Z,8Z,11Z,14Z,17Z)-eicosapentaenoylcarnitine [endoplasmic reticulum] + L-carnitine [cytosol]
   Genes: SLC22A5

19. (reversible)
   (5Z,8Z,11Z,14Z,17Z)-eicosapentaenoylcarnitine [endoplasmic reticulum] + L-carnitine [cytosol] → (5Z,8Z,11Z,14Z,17Z)-eicosapentaenoylcarnitine [cytosol] + L-carnitine [endoplasmic reticulum]
   Genes: SLC22A5

20. HMR_2867
   (7Z,10Z,13Z,16Z,19Z)-docosapentaenoylcarnitine [cytosol] + L-carnitine [endoplasmic reticulum] → (7Z,10Z,13Z,16Z,19Z)-docosapentaenoylcarnitine [endoplasmic reticulum] + L-carnitine [cytosol]
   Genes: SLC22A5

21. (reversible)
   (7Z,10Z,13Z,16Z,19Z)-docosapentaenoylcarnitine [endoplasmic reticulum] + L-carnitine [cytosol] → (7Z,10Z,13Z,16Z,19Z)-docosapentaenoylcarnitine [cytosol] + L-carnitine [endoplasmic reticulum]
   Genes: SLC22A5

22. HMR_2871
   (11Z,14Z,17Z)-eicosatrienoylcarnitine [cytosol] + L-carnitine [endoplasmic reticulum] → (11Z,14Z,17Z)-eicosatrienoylcarnitine [endoplasmic reticulum] + L-carnitine [cytosol]
   Genes: SLC22A5

23. (reversible)
   (11Z,14Z,17Z)-eicosatrienoylcarnitine [endoplasmic reticulum] + L-carnitine [cytosol] → (11Z,14Z,17Z)-eicosatrienoylcarnitine [cytosol] + L-carnitine [endoplasmic reticulum]
   Genes: SLC22A5

24. HMR_2873
   13,16,19-docosatrienoylcarnitine [cytosol] + L-carnitine [endoplasmic reticulum] → 13,16,19-docosatrienoylcarnitine [endoplasmic reticulum] + L-carnitine [cytosol]
   Genes: SLC22A5

25. (reversible)
   13,16,19-docosatrienoylcarnitine [endoplasmic reticulum] + L-carnitine [cytosol] → 13,16,19-docosatrienoylcarnitine [cytosol] + L-carnitine [endoplasmic reticulum]
   Genes: SLC22A5

26. HMR_2875
   10,13,16,19-docosatetraenoylcarnitine [cytosol] + L-carnitine [endoplasmic reticulum] → 10,13,16,19-docosatetraenoylcarnitine [endoplasmic reticulum] + L-carnitine [cytosol]
   Genes: SLC22A5

27. (reversible)
   10,13,16,19-docosatetraenoylcarnitine [endoplasmic reticulum] + L-carnitine [cytosol] → 10,13,16,19-docosatetraenoylcarnitine [cytosol] + L-carnitine [endoplasmic reticulum]
   Genes: SLC22A5

28. HMR_2878
   12,15,18,21-tetracosatetraenoylcarnitine [cytosol] + L-carnitine [endoplasmic reticulum] → 12,15,18,21-tetracosatetraenoylcarnitine [endoplasmic reticulum] + L-carnitine [cytosol]
   Genes: SLC22A5

29. (reversible)
   12,15,18,21-tetracosatetraenoylcarnitine [endoplasmic reticulum] + L-carnitine [cytosol] → 12,15,18,21-tetracosatetraenoylcarnitine [cytosol] + L-carnitine [endoplasmic reticulum]
   Genes: SLC22A5

30. HMR_2898
   (4Z,7Z,10Z,13Z,16Z)-docosapentaenoylcarnitine [cytosol] + L-carnitine [endoplasmic reticulum] → (4Z,7Z,10Z,13Z,16Z)-docosapentaenoylcarnitine [endoplasmic reticulum] + L-carnitine [cytosol]
   Genes: SLC22A5

31. (reversible)
   (4Z,7Z,10Z,13Z,16Z)-docosapentaenoylcarnitine [endoplasmic reticulum] + L-carnitine [cytosol] → (4Z,7Z,10Z,13Z,16Z)-docosapentaenoylcarnitine [cytosol] + L-carnitine [endoplasmic reticulum]
   Genes: SLC22A5

32. HMR_2902
   (13Z,16Z)-docosadienoylcarnitine [cytosol] + L-carnitine [endoplasmic reticulum] → (13Z,16Z)-docosadienoylcarnitine [endoplasmic reticulum] + L-carnitine [cytosol]
   Genes: SLC22A5

33. (reversible)
   (13Z,16Z)-docosadienoylcarnitine [endoplasmic reticulum] + L-carnitine [cytosol] → (13Z,16Z)-docosadienoylcarnitine [cytosol] + L-carnitine [endoplasmic reticulum]
   Genes: SLC22A5

34. HMR_2904
   10,13,16-docosatrienoylcarnitine [cytosol] + L-carnitine [endoplasmic reticulum] → 10,13,16-docosatrienoylcarnitine [endoplasmic reticulum] + L-carnitine [cytosol]
   Genes: SLC22A5

35. (reversible)
   10,13,16-docosatrienoylcarnitine [endoplasmic reticulum] + L-carnitine [cytosol] → 10,13,16-docosatrienoylcarnitine [cytosol] + L-carnitine [endoplasmic reticulum]
   Genes: SLC22A5

36. HMR_2913
   (15Z)-tetracosenoylcarnitine [cytosol] + L-carnitine [endoplasmic reticulum] → (15Z)-tetracosenoylcarnitine [endoplasmic reticulum] + L-carnitine [cytosol]
   Genes: SLC22A5

37. (reversible)
   (15Z)-tetracosenoylcarnitine [endoplasmic reticulum] + L-carnitine [cytosol] → (15Z)-tetracosenoylcarnitine [cytosol] + L-carnitine [endoplasmic reticulum]
   Genes: SLC22A5

38. HMR_2922
   (9Z,12Z,15Z,18Z,21Z)-tetracosapentaenoylcarnitine [cytosol] + L-carnitine [endoplasmic reticulum] → (9Z,12Z,15Z,18Z,21Z)-tetracosapentaenoylcarnitine [endoplasmic reticulum] + L-carnitine [cytosol]
   Genes: SLC22A5

39. (reversible)
   (9Z,12Z,15Z,18Z,21Z)-tetracosapentaenoylcarnitine [endoplasmic reticulum] + L-carnitine [cytosol] → (9Z,12Z,15Z,18Z,21Z)-tetracosapentaenoylcarnitine [cytosol] + L-carnitine [endoplasmic reticulum]
   Genes: SLC22A5

40. HMR_2925
   (9Z,12Z,15Z,18Z)-tetracosatetraenoylcarnitine [cytosol] + L-carnitine [endoplasmic reticulum] → (9Z,12Z,15Z,18Z)-tetracosatetraenoylcarnitine [endoplasmic reticulum] + L-carnitine [cytosol]
   Genes: SLC22A5

41. (reversible)
   (9Z,12Z,15Z,18Z)-tetracosatetraenoylcarnitine [endoplasmic reticulum] + L-carnitine [cytosol] → (9Z,12Z,15Z,18Z)-tetracosatetraenoylcarnitine [cytosol] + L-carnitine [endoplasmic reticulum]
   Genes: SLC22A5

42. HMR_2928
   (6Z,9Z,12Z,15Z,18Z)-tetracosapentaenoylcarnitine [cytosol] + L-carnitine [endoplasmic reticulum] → (6Z,9Z,12Z,15Z,18Z)-tetracosapentaenoylcarnitine [endoplasmic reticulum] + L-carnitine [cytosol]
   Genes: SLC22A5

43. (reversible)
   (6Z,9Z,12Z,15Z,18Z)-tetracosapentaenoylcarnitine [endoplasmic reticulum] + L-carnitine [cytosol] → (6Z,9Z,12Z,15Z,18Z)-tetracosapentaenoylcarnitine [cytosol] + L-carnitine [endoplasmic reticulum]
   Genes: SLC22A5

44. HMR_2931
   (6Z,9Z,12Z,15Z,18Z,21Z)-tetracosahexaenoylcarnitine [cytosol] + L-carnitine [endoplasmic reticulum] → (6Z,9Z,12Z,15Z,18Z,21Z)-tetracosahexaenoylcarnitine [endoplasmic reticulum] + L-carnitine [cytosol]
   Genes: SLC22A5

45. (reversible)
   (6Z,9Z,12Z,15Z,18Z,21Z)-tetracosahexaenoylcarnitine [endoplasmic reticulum] + L-carnitine [cytosol] → (6Z,9Z,12Z,15Z,18Z,21Z)-tetracosahexaenoylcarnitine [cytosol] + L-carnitine [endoplasmic reticulum]
   Genes: SLC22A5

46. (reversible)
   L-carnitine [endoplasmic reticulum] + O-acetylcarnitine [cytosol] → L-carnitine [cytosol] + O-acetylcarnitine [endoplasmic reticulum]
   Genes: SLC22A5

47. HMR_2793
   L-carnitine [cytosol] + tetradecenoylcarnitine(5) [endoplasmic reticulum] → L-carnitine [endoplasmic reticulum] + tetradecenoylcarnitine(5) [cytosol]
   Genes: SLC22A5

48. (reversible)
   L-carnitine [endoplasmic reticulum] + malonyl-carnitin [cytosol] → L-carnitine [cytosol] + malonyl-carnitin [endoplasmic reticulum]
   Genes: (SLC25A20) or (SLC25A29)

49. HMR_2795
   L-carnitine [cytosol] + tetradecenoylcarnitine(7) [endoplasmic reticulum] → L-carnitine [endoplasmic reticulum] + tetradecenoylcarnitine(7) [cytosol]
   Genes: SLC22A5

50. (reversible)
   L-carnitine [endoplasmic reticulum] + tridecanoylcarnitine [cytosol] → L-carnitine [cytosol] + tridecanoylcarnitine [endoplasmic reticulum]
   Genes: SLC22A5

51. HMR_2797
   L-carnitine [cytosol] + tetradecenoylcarnitine(9) [endoplasmic reticulum] → L-carnitine [endoplasmic reticulum] + tetradecenoylcarnitine(9) [cytosol]
   Genes: SLC22A5

52. (reversible)
   L-carnitine [endoplasmic reticulum] + tetradecanoylcarnitine [cytosol] → L-carnitine [cytosol] + tetradecanoylcarnitine [endoplasmic reticulum]
   Genes: SLC22A5

53. HMR_2799
   L-carnitine [cytosol] + pentadecanoylcarnitine [endoplasmic reticulum] → L-carnitine [endoplasmic reticulum] + pentadecanoylcarnitine [cytosol]
   Genes: SLC22A5

54. (reversible)
   L-carnitine [endoplasmic reticulum] + tetradecenoylcarnitine(5) [cytosol] → L-carnitine [cytosol] + tetradecenoylcarnitine(5) [endoplasmic reticulum]
   Genes: SLC22A5

55. HMR_2801
   L-carnitine [cytosol] + L-palmitoylcarnitine [endoplasmic reticulum] → L-carnitine [endoplasmic reticulum] + L-palmitoylcarnitine [cytosol]
   Genes: SLC22A5

56. (reversible)
   L-carnitine [endoplasmic reticulum] + tetradecenoylcarnitine(7) [cytosol] → L-carnitine [cytosol] + tetradecenoylcarnitine(7) [endoplasmic reticulum]
   Genes: SLC22A5

57. HMR_2805
   hexadecenoylcarnitine(9) [endoplasmic reticulum] + L-carnitine [cytosol] → hexadecenoylcarnitine(9) [cytosol] + L-carnitine [endoplasmic reticulum]
   Genes: SLC22A5

58. (reversible)
   hexadecenoylcarnitine(9) [cytosol] + L-carnitine [endoplasmic reticulum] → hexadecenoylcarnitine(9) [endoplasmic reticulum] + L-carnitine [cytosol]
   Genes: SLC22A5

59. HMR_2807
   L-carnitine [cytosol] + palmitoleoyl-carnitine [endoplasmic reticulum] → L-carnitine [endoplasmic reticulum] + palmitoleoyl-carnitine [cytosol]
   Genes: SLC22A5

60. (reversible)
   L-carnitine [endoplasmic reticulum] + tetradecenoylcarnitine(9) [cytosol] → L-carnitine [cytosol] + tetradecenoylcarnitine(9) [endoplasmic reticulum]
   Genes: SLC22A5

61. HMR_2811
   heptadecanoylcarnitine [endoplasmic reticulum] + L-carnitine [cytosol] → heptadecanoylcarnitine [cytosol] + L-carnitine [endoplasmic reticulum]
   Genes: SLC22A5

62. (reversible)
   heptadecanoylcarnitine [cytosol] + L-carnitine [endoplasmic reticulum] → heptadecanoylcarnitine [endoplasmic reticulum] + L-carnitine [cytosol]
   Genes: SLC22A5

63. HMR_2813
   heptadecenoylcarnitine(7) [endoplasmic reticulum] + L-carnitine [cytosol] → heptadecenoylcarnitine(7) [cytosol] + L-carnitine [endoplasmic reticulum]
   Genes: SLC22A5

64. (reversible)
   heptadecenoylcarnitine(7) [cytosol] + L-carnitine [endoplasmic reticulum] → heptadecenoylcarnitine(7) [endoplasmic reticulum] + L-carnitine [cytosol]
   Genes: SLC22A5

65. HMR_2815
   heptadecenoylcarnitine(8) [endoplasmic reticulum] + L-carnitine [cytosol] → heptadecenoylcarnitine(8) [cytosol] + L-carnitine [endoplasmic reticulum]
   Genes: SLC22A5

66. (reversible)
   heptadecenoylcarnitine(8) [cytosol] + L-carnitine [endoplasmic reticulum] → heptadecenoylcarnitine(8) [endoplasmic reticulum] + L-carnitine [cytosol]
   Genes: SLC22A5

67. HMR 2817
   L-carnitine [cytosol] + stearoylcarnitine [endoplasmic reticulum] → L-carnitine [endoplasmic reticulum] + stearoylcarnitine [cytosol]
   Genes: SLC22A5

68. (reversible)
   L-carnitine [endoplasmic reticulum] + pentadecanoylcarnitine [cytosol] → L-carnitine [cytosol] + pentadecanoylcarnitine [endoplasmic reticulum]
   Genes: SLC22A5

69. HMR 2821
   L-carnitine [cytosol] + octadecenoylcarnitine(5) [endoplasmic reticulum] → L-carnitine [endoplasmic reticulum] + octadecenoylcarnitine(5) [cytosol]
   Genes: SLC22A5

70. (reversible)
   L-carnitine [endoplasmic reticulum] + L-palmitoylcarnitine [cytosol] → L-carnitine [cytosol] + L-palmitoylcarnitine [endoplasmic reticulum]
   Genes: SLC22A5

71. HMR_2823
   L-carnitine [cytosol] + octadecenoylcarnitine(7) [endoplasmic reticulum] → L-carnitine [endoplasmic reticulum] + octadecenoylcarnitine(7) [cytosol]
   Genes: SLC22A5

72. (reversible)
   L-carnitine [endoplasmic reticulum] + palmitoleoyl-carnitine [cytosol] → L-carnitine [cytosol] + palmitoleoyl-carnitine [endoplasmic reticulum]
   Genes: SLC22A5

73. HMR_2831
   L-carnitine [cytosol] + octadecenoylcarnitine(11) [endoplasmic reticulum] → L-carnitine [endoplasmic reticulum] + octadecenoylcarnitine(11) [cytosol]
   Genes: SLC22A5

74. (reversible)
   L-carnitine [endoplasmic reticulum] + stearoylcarnitine [cytosol] → L-carnitine [cytosol] + stearoylcarnitine [endoplasmic reticulum]
   Genes: SLC22A5

75. HMR_2835
   L-carnitine [cytosol] + nonadecanoylcarnitine [endoplasmic reticulum] → L-carnitine [endoplasmic reticulum] + nonadecanoylcarnitine [cytosol]
   Genes: SLC22A5

76. (reversible)
   L-carnitine [endoplasmic reticulum] + octadecenoylcarnitine(5) [cytosol] → L-carnitine [cytosol] + octadecenoylcarnitine(5) [endoplasmic reticulum]
   Genes: SLC22A5

77. HMR_2837
   eicosanoylcarnitine [endoplasmic reticulum] + L-carnitine [cytosol] → eicosanoylcarnitine [cytosol] + L-carnitine [endoplasmic reticulum]
   Genes: SLC22A5

78. (reversible)
   eicosanoylcarnitine [cytosol] + L-carnitine [endoplasmic reticulum] → eicosanoylcarnitine [endoplasmic reticulum] + L-carnitine [cytosol]
   Genes: SLC22A5

79. HMR_2839
   eicosenoylcarnitine(9) [endoplasmic reticulum] + L-carnitine [cytosol] → eicosenoylcarnitine(9) [cytosol] + L-carnitine [endoplasmic reticulum]
   Genes: SLC22A5

80. (reversible)
   eicosenoylcarnitine(9) [cytosol] + L-carnitine [endoplasmic reticulum] → eicosenoylcarnitine(9) [endoplasmic reticulum] + L-carnitine [cytosol]
   Genes: SLC22A5

81. HMR_2841
   eicosenoylcarnitine(11) [endoplasmic reticulum] + L-carnitine [cytosol] → eicosenoylcarnitine(11) [cytosol] + L-carnitine [endoplasmic reticulum]
   Genes: SLC22A5

82. (reversible)
   eicosenoylcarnitine(11) [cytosol] + L-carnitine [endoplasmic reticulum] → eicosenoylcarnitine(11) [endoplasmic reticulum] + L-carnitine [cytosol]
   Genes: SLC22A5

83. HMR_2843
   eicosenoylcarnitine(7) [endoplasmic reticulum] + L-carnitine [cytosol] → eicosenoylcarnitine(7) [cytosol] + L-carnitine [endoplasmic reticulum]
   Genes: SLC22A5

84. (reversible)
   eicosenoylcarnitine(7) [cytosol] + L-carnitine [endoplasmic reticulum] → eicosenoylcarnitine(7) [endoplasmic reticulum] + L-carnitine [cytosol]
   Genes: SLC22A5

85. HMR_2849
   heneicosanoylcarnitine [endoplasmic reticulum] + L-carnitine [cytosol] → heneicosanoylcarnitine [cytosol] + L-carnitine [endoplasmic reticulum]
   Genes: SLC22A5

86. (reversible)
   heneicosanoylcarnitine [cytosol] + L-carnitine [endoplasmic reticulum] → heneicosanoylcarnitine [endoplasmic reticulum] + L-carnitine [cytosol]
   Genes: SLC22A5

87. HMR 2851
   docosanoylcarnitine [endoplasmic reticulum] + L-carnitine [cytosol] → docosanoylcarnitine [cytosol] + L-carnitine [endoplasmic reticulum]
   Genes: SLC22A5

88. (reversible)
   docosanoylcarnitine [cytosol] + L-carnitine [endoplasmic reticulum] → docosanoylcarnitine [endoplasmic reticulum] + L-carnitine [cytosol]
   Genes: SLC22A5

89. HMR_2853
   docosenoylcarnitine [endoplasmic reticulum] + L-carnitine [cytosol] → docosenoylcarnitine [cytosol] + L-carnitine [endoplasmic reticulum]
   Genes: SLC22A5

90. (reversible)
   docosenoylcarnitine [cytosol] + L-carnitine [endoplasmic reticulum] → docosenoylcarnitine [endoplasmic reticulum] + L-carnitine [cytosol]
   Genes: SLC22A5

91. HMR_2855
   docosenoylcarnitine(11) [endoplasmic reticulum] + L-carnitine [cytosol] → docosenoylcarnitine(11) [cytosol] + L-carnitine [endoplasmic reticulum]
   Genes: SLC22A5

92. (reversible)
   docosenoylcarnitine(11) [cytosol] + L-carnitine [endoplasmic reticulum] → docosenoylcarnitine(11) [endoplasmic reticulum] + L-carnitine [cytosol]
   Genes: SLC22A5

93. HMR 2857
   L-carnitine [cytosol] + octadecatrienoylcarnitine [endoplasmic reticulum] → L-carnitine [endoplasmic reticulum] + octadecatrienoylcarnitine [cytosol]
   Genes: SLC22A5

94. (reversible)
   L-carnitine [endoplasmic reticulum] + octadecenoylcarnitine(7) [cytosol] → L-carnitine [cytosol] + octadecenoylcarnitine(7) [endoplasmic reticulum]
   Genes: SLC22A5

95. HMR_2869
   docosahexaenoylcarnitine [endoplasmic reticulum] + L-carnitine [cytosol] → docosahexaenoylcarnitine [cytosol] + L-carnitine [endoplasmic reticulum]
   Genes: SLC22A5

96. (reversible)
   docosahexaenoylcarnitine [cytosol] + L-carnitine [endoplasmic reticulum] → docosahexaenoylcarnitine [endoplasmic reticulum] + L-carnitine [cytosol]
   Genes: SLC22A5

97. HMR_2880
   L-carnitine [cytosol] + linoleic-carnitine [endoplasmic reticulum] → L-carnitine [endoplasmic reticulum] + linoleic-carnitine [cytosol]
   Genes: SLC22A5

98. (reversible)
   L-carnitine [endoplasmic reticulum] + octadecenoylcarnitine(11) [cytosol] → L-carnitine [cytosol] + octadecenoylcarnitine(11) [endoplasmic reticulum]
   Genes: SLC22A5

99. HMR 2884
   gamma-linolenoylcarnitine [endoplasmic reticulum] + L-carnitine [cytosol] → gamma-linolenoylcarnitine [cytosol] + L-carnitine [endoplasmic reticulum]
   Genes: SLC22A5

100. (reversible)
   gamma-linolenoylcarnitine [cytosol] + L-carnitine [endoplasmic reticulum] → gamma-linolenoylcarnitine [endoplasmic reticulum] + L-carnitine [cytosol]
   Genes: SLC22A5

101. HMR 2888
   eicosatrienoylcarnitine [endoplasmic reticulum] + L-carnitine [cytosol] → eicosatrienoylcarnitine [cytosol] + L-carnitine [endoplasmic reticulum]
   Genes: SLC22A5

102. (reversible)
   eicosatrienoylcarnitine [cytosol] + L-carnitine [endoplasmic reticulum] → eicosatrienoylcarnitine [endoplasmic reticulum] + L-carnitine [cytosol]
   Genes: SLC22A5

103. HMR_2892
   arachidonyl-carnitine [endoplasmic reticulum] + L-carnitine [cytosol] → arachidonyl-carnitine [cytosol] + L-carnitine [endoplasmic reticulum]
   Genes: SLC22A5

104. (reversible)
   arachidonyl-carnitine [cytosol] + L-carnitine [endoplasmic reticulum] → arachidonyl-carnitine [endoplasmic reticulum] + L-carnitine [cytosol]
   Genes: SLC22A5

105. HMR_2896
   L-carnitine [cytosol] + ocosatetraenoylcarnitine [endoplasmic reticulum] → L-carnitine [endoplasmic reticulum] + ocosatetraenoylcarnitine [cytosol]
   Genes: SLC22A5

106. (reversible)
   L-carnitine [endoplasmic reticulum] + nonadecanoylcarnitine [cytosol] → L-carnitine [cytosol] + nonadecanoylcarnitine [endoplasmic reticulum]
   Genes: SLC22A5

107. HMR_2900
   eicosadienoylcarnitine [endoplasmic reticulum] + L-carnitine [cytosol] → eicosadienoylcarnitine [cytosol] + L-carnitine [endoplasmic reticulum]
   Genes: SLC22A5

108. (reversible)
   eicosadienoylcarnitine [cytosol] + L-carnitine [endoplasmic reticulum] → eicosadienoylcarnitine [endoplasmic reticulum] + L-carnitine [cytosol]
   Genes: SLC22A5

109. HMR_2907
   L-carnitine [cytosol] + tricosanoylcarnitine [endoplasmic reticulum] → L-carnitine [endoplasmic reticulum] + tricosanoylcarnitine [cytosol]
   Genes: SLC22A5

110. (reversible)
   L-carnitine [endoplasmic reticulum] + octadecatrienoylcarnitine [cytosol] → L-carnitine [cytosol] + octadecatrienoylcarnitine [endoplasmic reticulum]
   Genes: SLC22A5

111. HMR_2910
   L-carnitine [cytosol] + tetracosanoylcarnitine [endoplasmic reticulum] → L-carnitine [endoplasmic reticulum] + tetracosanoylcarnitine [cytosol]
   Genes: SLC22A5

112. (reversible)
   L-carnitine [endoplasmic reticulum] + linoleic-carnitine [cytosol] → L-carnitine [cytosol] + linoleic-carnitine [endoplasmic reticulum]
   Genes: SLC22A5

113. HMR_2916
   hexacosanoylcarnitine [endoplasmic reticulum] + L-carnitine [cytosol] → hexacosanoylcarnitine [cytosol] + L-carnitine [endoplasmic reticulum]
   Genes: SLC22A5

114. (reversible)
   hexacosanoylcarnitine [cytosol] + L-carnitine [endoplasmic reticulum] → hexacosanoylcarnitine [endoplasmic reticulum] + L-carnitine [cytosol]
   Genes: SLC22A5

115. HMR_2919
   hexacosenoylcarnitine [endoplasmic reticulum] + L-carnitine [cytosol] → hexacosenoylcarnitine [cytosol] + L-carnitine [endoplasmic reticulum]
   Genes: SLC22A5

116. (reversible)
   hexacosenoylcarnitine [cytosol] + L-carnitine [endoplasmic reticulum] → hexacosenoylcarnitine [endoplasmic reticulum] + L-carnitine [cytosol]
   Genes: SLC22A5

117. (reversible)
   L-carnitine [endoplasmic reticulum] + ocosatetraenoylcarnitine [cytosol] → L-carnitine [cytosol] + ocosatetraenoylcarnitine [endoplasmic reticulum]
   Genes: SLC22A5

118. (reversible)
   L-carnitine [endoplasmic reticulum] + tricosanoylcarnitine [cytosol] → L-carnitine [cytosol] + tricosanoylcarnitine [endoplasmic reticulum]
   Genes: SLC22A5

119. (reversible)
   L-carnitine [endoplasmic reticulum] + tetracosanoylcarnitine [cytosol] → L-carnitine [cytosol] + tetracosanoylcarnitine [endoplasmic reticulum]
   Genes: SLC22A5